74426.49 (emmamglass/ProbioticsAndWomensHealth): Chloroalkane and chloroalkene degradation
Organism: Collinsella aerofaciens
4 reactions and 6 genes.
The model file names no subsystems; reactions are grouped by the subsystem or pathway that their identifiers have in BiGG, VMH, KEGG or MetaCyc, so a group may be only a fragment of its pathway.
Gene identifiers with a prefix, such as caer:CSV91_00485, appear to be sequence matches in KEGG and can belong to other species.

1. cis-3-Chloro-2-propene-1-ol:NAD+ oxidoreductase, EC 1.1.1.1
   cis-3-Chloro-2-propene-1-ol + NAD <-> cis-3-Chloroallyl aldehyde + NADH + H+  (cytosol)
   Genes: caer:CSV91_00485 or ttm:Tthe_0864 or caer:CSV91_03400 or sbu:SpiBuddy_2716

2. rxn06890, EC 1.2.1.3
   H2O + cis-3-Chloroallyl aldehyde -> cis-3-Chloroacrylic acid + 3 H+  (cytosol)
   Genes: caer:CSV91_00490

3. Reduced Ferredoxin:Acetylene Oxidoreductase (Atp-Hydrolysing), EC 1.18.6.1
   Ethyne + H2O + ATP + H+ + Reducedferredoxin <-> Ethylene + ADP + Phosphate + Oxidizedferredoxin  (cytosol)
   Genes: mig:Metig_1419

4. Chloroacetaldehyde:NAD+ oxidoreductase, EC 1.2.1.-, 1.2.1.3
   2-Chloroethanal + H2O + NAD <-> Chloroacetic acid + NADH + 2 H+  (cytosol)
   Genes: caer:CSV91_00490